# Fatty acid metabolism - Desulfolutivibrio sulfodismutans
KEGG pathway dsd01212
Organism: Desulfolutivibrio sulfodismutans (Prokaryotes > Bacteria > Thermodesulfobacteriota > Desulfolutivibrio)
The steps and any description are KEGG's general ones. This genome's genes are matched to them by orthology.
Class: Pathway map

## Fatty acid biosynthesis, elongation (module M00083, complete in this genome)
1) Acetyl-[acyl-carrier protein] + Malonyl-[acyl-carrier protein] => Acetoacetyl-[acp]. Acetyl-[acyl-carrier protein] + Malonyl-[acyl-carrier protein] <=> Acetoacetyl-[acp] + CO2 + Acyl-carrier protein (R04355, EC 2.3.1.179). Catalysed by 3-oxoacyl-[acyl-carrier-protein] synthase II: fabF (GD606_16480).
2) Acetoacetyl-[acp] => (3R)-3-Hydroxybutanoyl-[acyl-carrier protein]. (3R)-3-Hydroxybutanoyl-[acyl-carrier protein] + NADP+ <=> Acetoacetyl-[acp] + NADPH + H+ (R04533, EC 1.1.1.100). Catalysed by 3-oxoacyl-[acyl-carrier protein] reductase: fabG (GD606_16470).
3) (3R)-3-Hydroxybutanoyl-[acyl-carrier protein] => But-2-enoyl-[acyl-carrier protein]. (3R)-3-Hydroxybutanoyl-[acyl-carrier protein] <=> But-2-enoyl-[acyl-carrier protein] + H2O (R04428, EC 4.2.1.59). Catalysed by 3-hydroxyacyl-[acyl-carrier-protein] dehydratase: fabZ (GD606_15265).
4) But-2-enoyl-[acyl-carrier protein] => Butyryl-[acp]. Butyryl-[acp] + NAD+ <=> But-2-enoyl-[acyl-carrier protein] + NADH + H+ (R04429, EC 1.3.1.9). Catalysed by enoyl-[acyl-carrier protein] reductase I: GD606_07215. Alternatively: Butyryl-[acp] + NADP+ <=> But-2-enoyl-[acyl-carrier protein] + NADPH + H+ (R04430, EC 1.3.1.10). Catalysed by enoyl-[acyl-carrier protein] reductase I: GD606_07215.
5) Butyryl-[acp] + Malonyl-[acyl-carrier protein] => 3-Oxohexanoyl-[acp]. Butyryl-[acp] + Malonyl-[acyl-carrier protein] <=> 3-Oxohexanoyl-[acp] + CO2 + Acyl-carrier protein (R04952, EC 2.3.1.179). Catalysed by 3-oxoacyl-[acyl-carrier-protein] synthase II: fabF.
6) 3-Oxohexanoyl-[acp] => (3R)-3-Hydroxyhexanoyl-[acyl-carrier protein]. (3R)-3-Hydroxyhexanoyl-[acyl-carrier protein] + NADP+ <=> 3-Oxohexanoyl-[acp] + NADPH + H+ (R04953, EC 1.1.1.100). Catalysed by 3-oxoacyl-[acyl-carrier protein] reductase: fabG.
7) (3R)-3-Hydroxyhexanoyl-[acyl-carrier protein] => trans-Hex-2-enoyl-[acp]. (3R)-3-Hydroxyhexanoyl-[acyl-carrier protein] <=> trans-Hex-2-enoyl-[acp] + H2O (R04954, EC 4.2.1.59). Catalysed by 3-hydroxyacyl-[acyl-carrier-protein] dehydratase: fabZ.
8) trans-Hex-2-enoyl-[acp] => Hexanoyl-[acp]. Hexanoyl-[acp] + NAD+ <=> trans-Hex-2-enoyl-[acp] + NADH + H+ (R04955, EC 1.3.1.9). Catalysed by enoyl-[acyl-carrier protein] reductase I: GD606_07215. Alternatively: Hexanoyl-[acp] + NADP+ <=> trans-Hex-2-enoyl-[acp] + NADPH + H+ (R04956, EC 1.3.1.10). Catalysed by enoyl-[acyl-carrier protein] reductase I: GD606_07215.
9) Hexanoyl-[acp] + Malonyl-[acyl-carrier protein] => 3-Oxooctanoyl-[acp]. Hexanoyl-[acp] + Malonyl-[acyl-carrier protein] <=> 3-Oxooctanoyl-[acp] + CO2 + Acyl-carrier protein (R04957, EC 2.3.1.179). Catalysed by 3-oxoacyl-[acyl-carrier-protein] synthase II: fabF.
10) 3-Oxooctanoyl-[acp] => (3R)-3-Hydroxyoctanoyl-[acyl-carrier protein]. (3R)-3-Hydroxyoctanoyl-[acyl-carrier protein] + NADP+ <=> 3-Oxooctanoyl-[acp] + NADPH + H+ (R04536, EC 1.1.1.100). Catalysed by 3-oxoacyl-[acyl-carrier protein] reductase: fabG.
11) (3R)-3-Hydroxyoctanoyl-[acyl-carrier protein] => trans-Oct-2-enoyl-[acp]. (3R)-3-Hydroxyoctanoyl-[acyl-carrier protein] <=> trans-Oct-2-enoyl-[acp] + H2O (R04537, EC 4.2.1.59). Catalysed by 3-hydroxyacyl-[acyl-carrier-protein] dehydratase: fabZ.
12) trans-Oct-2-enoyl-[acp] => Octanoyl-[acp]. Octanoyl-[acp] + NAD+ <=> trans-Oct-2-enoyl-[acp] + NADH + H+ (R04958, EC 1.3.1.9). Catalysed by enoyl-[acyl-carrier protein] reductase I: GD606_07215. Alternatively: Octanoyl-[acp] + NADP+ <=> trans-Oct-2-enoyl-[acp] + NADPH + H+ (R04959, EC 1.3.1.10). Catalysed by enoyl-[acyl-carrier protein] reductase I: GD606_07215.
13) Octanoyl-[acp] + Malonyl-[acyl-carrier protein] => 3-Oxodecanoyl-[acp]. Octanoyl-[acp] + Malonyl-[acyl-carrier protein] <=> 3-Oxodecanoyl-[acp] + CO2 + Acyl-carrier protein (R04960, EC 2.3.1.179). Catalysed by 3-oxoacyl-[acyl-carrier-protein] synthase II: fabF.
14) 3-Oxodecanoyl-[acp] => (3R)-3-Hydroxydecanoyl-[acyl-carrier protein]. (3R)-3-Hydroxydecanoyl-[acyl-carrier protein] + NADP+ <=> 3-Oxodecanoyl-[acp] + NADPH (R04534, EC 1.1.1.100). Catalysed by 3-oxoacyl-[acyl-carrier protein] reductase: fabG.
15) (3R)-3-Hydroxydecanoyl-[acyl-carrier protein] => trans-Dec-2-enoyl-[acp]. (3R)-3-Hydroxydecanoyl-[acyl-carrier protein] <=> trans-Dec-2-enoyl-[acp] + H2O (R04535, EC 4.2.1.59). Catalysed by 3-hydroxyacyl-[acyl-carrier-protein] dehydratase: fabZ.
16) trans-Dec-2-enoyl-[acp] => Decanoyl-[acp]. Decanoyl-[acp] + NAD+ <=> trans-Dec-2-enoyl-[acp] + NADH + H+ (R04961, EC 1.3.1.9). Catalysed by enoyl-[acyl-carrier protein] reductase I: GD606_07215. Alternatively: Decanoyl-[acp] + NADP+ <=> trans-Dec-2-enoyl-[acp] + NADPH + H+ (R04962, EC 1.3.1.10). Catalysed by enoyl-[acyl-carrier protein] reductase I: GD606_07215.
17) Decanoyl-[acp] + Malonyl-[acyl-carrier protein] => 3-Oxododecanoyl-[acp]. Decanoyl-[acp] + Malonyl-[acyl-carrier protein] <=> 3-Oxododecanoyl-[acp] + CO2 + Acyl-carrier protein (R04963, EC 2.3.1.179). Catalysed by 3-oxoacyl-[acyl-carrier-protein] synthase II: fabF.
18) 3-Oxododecanoyl-[acp] => (3R)-3-Hydroxydodecanoyl-[acyl-carrier protein]. (3R)-3-Hydroxydodecanoyl-[acyl-carrier protein] + NADP+ <=> 3-Oxododecanoyl-[acp] + NADPH + H+ (R04964, EC 1.1.1.100). Catalysed by 3-oxoacyl-[acyl-carrier protein] reductase: fabG.
19) (3R)-3-Hydroxydodecanoyl-[acyl-carrier protein] => trans-Dodec-2-enoyl-[acp]. (3R)-3-Hydroxydodecanoyl-[acyl-carrier protein] <=> trans-Dodec-2-enoyl-[acp] + H2O (R04965, EC 4.2.1.59). Catalysed by 3-hydroxyacyl-[acyl-carrier-protein] dehydratase: fabZ.
20) trans-Dodec-2-enoyl-[acp] => Dodecanoyl-[acyl-carrier protein]. Dodecanoyl-[acyl-carrier protein] + NAD+ <=> trans-Dodec-2-enoyl-[acp] + NADH + H+ (R04724, EC 1.3.1.9). Catalysed by enoyl-[acyl-carrier protein] reductase I: GD606_07215. Alternatively: Dodecanoyl-[acyl-carrier protein] + NADP+ <=> trans-Dodec-2-enoyl-[acp] + NADPH + H+ (R04725, EC 1.3.1.10). Catalysed by enoyl-[acyl-carrier protein] reductase I: GD606_07215.
21) Dodecanoyl-[acyl-carrier protein] + Malonyl-[acyl-carrier protein] => 3-Oxotetradecanoyl-[acp]. Dodecanoyl-[acyl-carrier protein] + Malonyl-[acyl-carrier protein] <=> 3-Oxotetradecanoyl-[acp] + CO2 + Acyl-carrier protein (R04726, EC 2.3.1.179). Catalysed by 3-oxoacyl-[acyl-carrier-protein] synthase II: fabF.
22) 3-Oxotetradecanoyl-[acp] => (3R)-3-Hydroxytetradecanoyl-[acyl-carrier protein]. (3R)-3-Hydroxytetradecanoyl-[acyl-carrier protein] + NADP+ <=> 3-Oxotetradecanoyl-[acp] + NADPH + H+ (R04566, EC 1.1.1.100). Catalysed by 3-oxoacyl-[acyl-carrier protein] reductase: fabG.
23) (3R)-3-Hydroxytetradecanoyl-[acyl-carrier protein] => trans-Tetradec-2-enoyl-[acp]. (3R)-3-Hydroxytetradecanoyl-[acyl-carrier protein] <=> trans-Tetradec-2-enoyl-[acp] + H2O (R04568, EC 4.2.1.59). Catalysed by 3-hydroxyacyl-[acyl-carrier-protein] dehydratase: fabZ.
24) trans-Tetradec-2-enoyl-[acp] => Tetradecanoyl-[acp]. Tetradecanoyl-[acp] + NAD+ <=> trans-Tetradec-2-enoyl-[acp] + NADH + H+ (R04966, EC 1.3.1.9). Catalysed by enoyl-[acyl-carrier protein] reductase I: GD606_07215. Alternatively: Tetradecanoyl-[acp] + NADP+ <=> trans-Tetradec-2-enoyl-[acp] + NADPH + H+ (R04967, EC 1.3.1.10). Catalysed by enoyl-[acyl-carrier protein] reductase I: GD606_07215.
25) Tetradecanoyl-[acp] + Malonyl-[acyl-carrier protein] => 3-Oxohexadecanoyl-[acp]. Tetradecanoyl-[acp] + Malonyl-[acyl-carrier protein] <=> 3-Oxohexadecanoyl-[acp] + CO2 + Acyl-carrier protein (R04968, EC 2.3.1.179). Catalysed by 3-oxoacyl-[acyl-carrier-protein] synthase II: fabF.
26) 3-Oxohexadecanoyl-[acp] => (3R)-3-Hydroxypalmitoyl-[acyl-carrier protein]. (3R)-3-Hydroxypalmitoyl-[acyl-carrier protein] + NADP+ <=> 3-Oxohexadecanoyl-[acp] + NADPH + H+ (R04543, EC 1.1.1.100). Catalysed by 3-oxoacyl-[acyl-carrier protein] reductase: fabG.
27) (3R)-3-Hydroxypalmitoyl-[acyl-carrier protein] => trans-Hexadec-2-enoyl-[acp]. (3R)-3-Hydroxypalmitoyl-[acyl-carrier protein] <=> trans-Hexadec-2-enoyl-[acp] + H2O (R04544, EC 4.2.1.59). Catalysed by 3-hydroxyacyl-[acyl-carrier-protein] dehydratase: fabZ.
28) trans-Hexadec-2-enoyl-[acp] => Hexadecanoyl-[acp]. Hexadecanoyl-[acp] + NAD+ <=> trans-Hexadec-2-enoyl-[acp] + NADH + H+ (R04969, EC 1.3.1.9). Catalysed by enoyl-[acyl-carrier protein] reductase I: GD606_07215. Alternatively: Hexadecanoyl-[acp] + NADP+ <=> trans-Hexadec-2-enoyl-[acp] + NADPH + H+ (R04970, EC 1.3.1.10). Catalysed by enoyl-[acyl-carrier protein] reductase I: GD606_07215.

## Fatty acid biosynthesis, initiation (module M00082, partly present)
1) Acetyl-CoA => Malonyl-CoA. ATP + Acetyl-CoA + HCO3- <=> ADP + Orthophosphate + Malonyl-CoA (R00742, EC 6.4.1.2). Catalysed by acetyl-CoA carboxylase carboxyl transferase subunit alpha: GD606_06840.
2) Malonyl-CoA => Malonyl-[acyl-carrier protein]. Malonyl-CoA + Acyl-carrier protein <=> CoA + Malonyl-[acyl-carrier protein] (R01626, EC 2.3.1.39). Catalysed by [acyl-carrier-protein] S-malonyltransferase: GD606_00625.
3) From the substrate of step 1: Acetyl-CoA => Acetyl-[acyl-carrier protein]. Reaction R01624. No gene is listed for this step.
4) Acetyl-[acyl-carrier protein] + Malonyl-[acyl-carrier protein] => Acetoacetyl-[acp]. Reaction R04355 (fabF), as in step 1 of module M00083.
- Alternative to steps 3-4: Acetyl-CoA + Malonyl-[acyl-carrier protein] => Acetoacetyl-[acp]. Acetyl-CoA + Malonyl-[acyl-carrier protein] <=> Acetoacetyl-[acp] + CoA + CO2 (R10707, EC 2.3.1.180). Catalysed by 3-oxoacyl-[acyl-carrier-protein] synthase III: fabH (GD606_16465).

## Further reactions
- Hexanoyl-CoA => trans-Hex-2-enoyl-CoA. Hexanoyl-CoA + FAD <=> trans-Hex-2-enoyl-CoA + FADH2 (R04751, EC 1.3.8.1). Catalysed by butyryl-CoA dehydrogenase: GD606_12855.
- Butanoyl-CoA <=> Crotonoyl-CoA. Butanoyl-CoA + FAD <=> FADH2 + Crotonoyl-CoA (R01175, EC 1.3.8.1). Catalysed by butyryl-CoA dehydrogenase: GD606_12855.
- Hexadecanoic acid => Palmitoyl-CoA. ATP + Hexadecanoic acid + CoA <=> AMP + Palmitoyl-CoA + Diphosphate (R01280, EC 6.2.1.3). Catalysed by long-chain-fatty-acid---CoA ligase: GD606_07400, GD606_09680, GD606_11280.
- Hexadecanoyl-[acp] => 3-Oxostearoyl-[acp]. Hexadecanoyl-[acp] + Malonyl-[acyl-carrier protein] <=> 3-Oxostearoyl-[acp] + Acyl-carrier protein + CO2 (R07762, EC 2.3.1.179). Catalysed by 3-oxoacyl-[acyl-carrier-protein] synthase II: fabF.
- 3-Oxostearoyl-[acp] => (3R)-3-Hydroxyoctadecanoyl-[acyl-carrier protein]. 3-Oxostearoyl-[acp] + NADPH + H+ <=> (3R)-3-Hydroxyoctadecanoyl-[acyl-carrier protein] + NADP+ (R07763, EC 1.1.1.100). Catalysed by 3-oxoacyl-[acyl-carrier protein] reductase: fabG.
- (3R)-3-Hydroxyoctadecanoyl-[acyl-carrier protein] => (2E)-Octadecenoyl-[acp]. (3R)-3-Hydroxyoctadecanoyl-[acyl-carrier protein] <=> (2E)-Octadecenoyl-[acp] + H2O (R07764, EC 2.3.1.-, 4.2.1.-). Catalysed by 3-hydroxyacyl-[acyl-carrier-protein] dehydratase: fabZ.
- (2E)-Octadecenoyl-[acp] => Octadecanoyl-[acyl-carrier protein]. (2E)-Octadecenoyl-[acp] + NADH + H+ <=> Octadecanoyl-[acyl-carrier protein] + NAD+ (R07765, EC 1.3.1.9). Catalysed by enoyl-[acyl-carrier protein] reductase I: GD606_07215.

## Modules complete in this genome
- beta-Oxidation, acyl-CoA synthesis (M00086)
- Fatty acid biosynthesis, elongation (M00083)
